One subsystem of KB18 (AGStecher/OMM12-Resource), a genome-scale metabolic model of Acutalibacter muris: 3 reactions and 2 genes.

1. Formate:tetrahydrofolate ligase (ADP-forming), EC 6.3.4.3
   ATP + Formate + Tetrahydrofolate => ADP + Phosphate + 10-Formyltetrahydrofolate  (cytosol)
   Genes: QQR30298_1

2. 5,10-Methenyltetrahydrofolate 5-hydrolase(decyclizing), EC 3.5.4.9
   H2O + 5-10-Methenyltetrahydrofolate <=> H+ + 10-Formyltetrahydrofolate  (cytosol)
   Genes: QQR30290_1

3. 5,10-methylenetetrahydrofolate:NADP+ oxidoreductase, EC 1.5.1.5
   NADP + 5-10-Methylenetetrahydrofolate <=> NADPH + 5-10-Methenyltetrahydrofolate  (cytosol)
   Genes: QQR30290_1

Subsystem: LWP-GS